One subsystem of C_beijerinckii_13821 (DriesClose/Validation-PaRMMoSaHN), a genome-scale metabolic model of an organism or community that the file does not name: 29 reactions and 12 genes.

reaction | equation | compartment | EC | gene rule | PMID
Adenosine 5'-monophosphate phosphohydrolase | H2O + AMP -> Phosphate + Adenosine | cytosol | 3.1.3.5 | EGBHEG_18525 | -
Adenosine aminohydrolase | H2O + H+ + Adenosine -> NH3 + Inosine | cytosol | 3.5.4.4 | EGBHEG_19285 | -
inosine:phosphate alpha-D-ribosyltransferase | Phosphate + Inosine <-> Ribose 1-phosphate + HYXN | cytosol | 2.4.2.1 | EGBHEG_00205 or EGBHEG_10585 or EGBHEG_10700 or EGBHEG_16100 | -
hypoxanthine:NAD+ oxidoreductase | H2O + NAD + HYXN <-> H+ + NADH + XAN | cytosol | 1.17.1.4 | EGBHEG_01185 or EGBHEG_01195 or EGBHEG_01200 or EGBHEG_25080 or EGBHEG_25085 or EGBHEG_25115 | -
Deoxyinosine:orthophosphate ribosyltransferase | Phosphate + Deoxyinosine <-> HYXN + deoxyribose-1-phosphate | cytosol | 2.4.2.1 | EGBHEG_00205 or EGBHEG_10585 or EGBHEG_10700 or EGBHEG_16100 | -
Deoxyguanosine:orthophosphate ribosyltransferase | Phosphate + Deoxyguanosine <-> Guanine + deoxyribose-1-phosphate | cytosol | 2.4.2.1 | EGBHEG_00205 or EGBHEG_10585 or EGBHEG_10700 or EGBHEG_16100 | -
guanosine:phosphate alpha-D-ribosyltransferase | Phosphate + Guanosine <-> Ribose 1-phosphate + Guanine | cytosol | 2.4.2.1 | EGBHEG_00205 or EGBHEG_10585 or EGBHEG_10700 or EGBHEG_16100 | -
Adenosine:phosphate alpha-D-ribosyltransferase | Phosphate + Adenosine <-> Adenine + Ribose 1-phosphate | cytosol | 2.4.2.1 | EGBHEG_00205 or EGBHEG_10585 or EGBHEG_10700 or EGBHEG_16100 | -
Deoxyadenosine:orthophosphate ribosyltransferase | Phosphate + Deoxyadenosine <-> Adenine + deoxyribose-1-phosphate | cytosol | 2.4.2.1 | EGBHEG_00205 or EGBHEG_10585 or EGBHEG_10700 or EGBHEG_16100 | -
deoxyuridine:orthophosphate 2-deoxy-D-ribosyltransferase | Phosphate + Deoxyuridine <-> Uracil + deoxyribose-1-phosphate | cytosol | 2.4.2.1 | EGBHEG_00205 or EGBHEG_10585 or EGBHEG_10700 or EGBHEG_16100 | -
purine-nucleoside:phosphate ribosyltransferase | Phosphate + Nebularine <-> Ribose 1-phosphate + Purine | cytosol | 2.4.2.1 | EGBHEG_00205 or EGBHEG_10585 or EGBHEG_10700 or EGBHEG_16100 | -
Cytidine-5'-monophosphate phosphohydrolase | H2O + CMP -> Phosphate + Cytidine | cytosol | 3.1.3.5 | EGBHEG_18525 | -
Uridine 5'-monophosphate phosphohydrolase | H2O + UMP -> Phosphate + Uridine | cytosol | 3.1.3.5 | EGBHEG_18525 | -
Inosine 5'-monophosphate phosphohydrolase | H2O + IMP -> Phosphate + Inosine | cytosol | 3.1.3.5 | EGBHEG_18525 | -
Guanosine 5'-monophosphate phosphohydrolase | H2O + GMP -> Phosphate + Guanosine | cytosol | 3.1.3.5 | EGBHEG_18525 | -
Thymidylate 5'-phosphohydrolase | H2O + dTMP -> Phosphate + Thymidine | cytosol | 3.1.3.5 | EGBHEG_18525 | -
2'-Deoxycytidine 5'-monophosphate phosphohydrolase | H2O + dCMP -> Phosphate + Deoxycytidine | cytosol | 3.1.3.5 | EGBHEG_18525 | -
2'-Deoxyguanosine 5'-monophosphate phosphohydrolase | H2O + dGMP -> Phosphate + Deoxyguanosine | cytosol | 3.1.3.5 | EGBHEG_18525 | -
2'-Deoxyadenosine 5'-monophosphate phosphohydrolase | H2O + dAMP -> Phosphate + Deoxyadenosine | cytosol | 3.1.3.5 | EGBHEG_18525 | -
Deoxyadenosine aminohydrolase | H2O + H+ + Deoxyadenosine -> NH3 + Deoxyinosine | cytosol | 3.5.4.4 | EGBHEG_19285 | -
2'-Deoxyuridine 5'-monophosphate phosphohydrolase | H2O + dUMP -> Phosphate + Deoxyuridine | cytosol | 3.1.3.5 | EGBHEG_18525 | -
Nicotinamide ribonucleotide phosphohydrolase | H2O + Nicotinamide ribonucleotide -> Phosphate + N-Ribosylnicotinamide | cytosol | 3.1.3.5 | EGBHEG_18525 | -
N-Ribosylnicotinamide:orthophosphate ribosyltransferase | Phosphate + N-Ribosylnicotinamide -> H+ + Nicotinamide + Ribose 1-phosphate | cytosol | 2.4.2.1 | EGBHEG_00205 or EGBHEG_10585 or EGBHEG_10700 or EGBHEG_16100 | -
Xanthosine 5'-phosphate phosphohydrolase | H2O + XMP -> Phosphate + Xanthosine | cytosol | 3.1.3.5 | EGBHEG_18525 | -
Xanthosine:orthophosphate ribosyltransferase | Phosphate + Xanthosine -> Ribose 1-phosphate + XAN | cytosol | 2.4.2.1 | EGBHEG_00205 or EGBHEG_10585 or EGBHEG_10700 or EGBHEG_16100 | -
Nicotinate D-ribonucleotide phosphohydrolase | H2O + Nicotinate ribonucleotide -> Phosphate + Nicotinate D-ribonucleoside | cytosol | 3.1.3.5 | EGBHEG_18525 | -
Nicotinate D-ribonucleoside:orthophosphate ribosyltransferase | Phosphate + Nicotinate D-ribonucleoside -> H+ + Ribose 1-phosphate + Niacin | cytosol | 2.4.2.1 | EGBHEG_00205 or EGBHEG_10585 or EGBHEG_10700 or EGBHEG_16100 | -
5'-ribonucleotide phosphohydrolase | H2O + 5'-Ribonucleotide -> Phosphate + H+ + Ribonucleoside | cytosol | 3.1.3.5 | EGBHEG_18525 | -
5'-nucleotidase (dIMP) | H2O + dIMP -> Phosphate + Deoxyinosine | cytosol | 3.1.3.5 | EGBHEG_18525 | -

Genes: EGBHEG_18525, EGBHEG_19285, EGBHEG_00205, EGBHEG_10585, EGBHEG_10700, EGBHEG_16100, EGBHEG_01185, EGBHEG_01195, EGBHEG_01200, EGBHEG_25080, EGBHEG_25085, EGBHEG_25115

Subsystem: adenosine nucleotides degradation II